Pathway: Metabolic pathways - Serinus canaria (common canary) (part 6 of 13)
KEGG pathway scan01100
Organism: Serinus canaria (common canary) (Eukaryotes > Animals > Birds > Passeriformes)
The steps and any description are KEGG's general ones. This genome's genes are matched to them by orthology.

Methionine salvage pathway (module M00034, partly present)
Step 10: 1,2-Dihydroxy-5-(methylthio)pent-1-en-3-one <=> 4-Methylthio-2-oxobutanoic acid. 1,2-Dihydroxy-5-(methylthio)pent-1-en-3-one + Oxygen <=> 4-Methylthio-2-oxobutanoic acid + Formate (R07364, EC 1.13.11.54). Catalysed by 1,2-dihydroxy-3-keto-5-methylthiopentene dioxygenase: ADI1 (103820287).
Step 11: 4-Methylthio-2-oxobutanoic acid <=> L-Methionine. 4-Methylthio-2-oxobutanoic acid + L-Glutamate <=> L-Methionine + 2-Oxoglutarate (R07396, EC 2.6.1.5). Catalysed by tyrosine aminotransferase: TAT.

Heme biosynthesis, plants and bacteria, glutamate => heme (module M00121, partly present)
Step 1: L-Glutamate <=> L-Glutamyl-tRNA(Glu). tRNA(Glu) + L-Glutamate + ATP <=> L-Glutamyl-tRNA(Glu) + Diphosphate + AMP (R05578, EC 6.1.1.17). Catalysed by glutamyl-tRNA synthetase: EARS2 (103817796); bifunctional glutamyl/prolyl-tRNA synthetase: EPRS1 (103821501).
Step 2: L-Glutamyl-tRNA(Glu) <=> (S)-4-Amino-5-oxopentanoate. Reaction R04109. No gene is listed for this step.
Step 3: (S)-4-Amino-5-oxopentanoate <=> 5-Aminolevulinate. Reaction R02272. No gene is listed for this step.
Step 4: 5-Aminolevulinate <=> Porphobilinogen. 2 5-Aminolevulinate <=> Porphobilinogen + 2 H2O (R00036, EC 4.2.1.24). Catalysed by porphobilinogen synthase: ALAD (103819182).
Step 5: Porphobilinogen <=> Hydroxymethylbilane. 4 Porphobilinogen + H2O <=> Hydroxymethylbilane + 4 Ammonia (R00084, EC 2.5.1.61). Catalysed by hydroxymethylbilane synthase: HMBS (103822821).
Step 6: Hydroxymethylbilane <=> Uroporphyrinogen III. Hydroxymethylbilane <=> Uroporphyrinogen III + H2O (R03165, EC 4.2.1.75). Catalysed by uroporphyrinogen-III synthase: UROS (103814099).
Step 7: Uroporphyrinogen III <=> Coproporphyrinogen III. Uroporphyrinogen III <=> Coproporphyrinogen III + 4 CO2 (R03197, EC 4.1.1.37). Catalysed by uroporphyrinogen decarboxylase: UROD (103814977).
Step 8: Coproporphyrinogen III <=> Protoporphyrinogen IX. Coproporphyrinogen III + Oxygen <=> Protoporphyrinogen IX + 2 CO2 + 2 H2O (R03220, EC 1.3.3.3). Catalysed by coproporphyrinogen III oxidase: CPOX (103812421).
Step 9: Protoporphyrinogen IX <=> Protoporphyrin. Reaction R03222 or R09489 or R12605. No gene is listed for this step.
Step 10: Protoporphyrin <=> Heme. Protoporphyrin + Fe2+ <=> Heme + 2 H+ (R00310, EC 4.98.1.1). Catalysed by protoporphyrin/coproporphyrin ferrochelatase: FECH (103824386).

Photorespiration (module M00532, partly present)
Step 1: D-Ribulose 1,5-bisphosphate <=> 2-Phosphoglycolate + 3-Phospho-D-glycerate. Reaction R03140. No gene is listed for this step.
Step 2: 2-Phosphoglycolate <=> Glycolate. 2-Phosphoglycolate + H2O <=> Glycolate + Orthophosphate (R01334, EC 3.1.3.18). Catalysed by phosphoglycolate phosphatase: PGP (103817807).
Step 3: Glycolate + Oxygen <=> Glyoxylate + Hydrogen peroxide (R00475, EC 1.1.3.15). Catalysed by (S)-2-hydroxy-acid oxidase: HAO1 (103819234), HAO2 (103827135).
Step 4: Hydrogen peroxide => Oxygen. 2 Hydrogen peroxide <=> Oxygen + 2 H2O (R00009, EC 1.11.1.6). Catalysed by catalase: CAT (103822227).
Step 5: From the product of step 3: Glyoxylate + L-Glutamate <=> 2-Oxoglutarate + Glycine. Glycine + 2-Oxoglutarate <=> Glyoxylate + L-Glutamate (R00372, EC 2.6.1.44). Catalysed by alanine-glyoxylate transaminase / (R)-3-amino-2-methylpropionate-pyruvate transaminase: AGXT2 (103822879); alanine-glyoxylate transaminase / serine-glyoxylate transaminase / serine-pyruvate transaminase: AGXT (103815681).
Alternative to step 5: Glyoxylate <=> Glycine. L-Alanine + Glyoxylate <=> Pyruvate + Glycine (R00369, EC 2.6.1.44). Catalysed by alanine-glyoxylate transaminase / (R)-3-amino-2-methylpropionate-pyruvate transaminase: AGXT2; alanine-glyoxylate transaminase / serine-glyoxylate transaminase / serine-pyruvate transaminase: AGXT.
Step 6: Glycine <=> L-Serine. Reaction R00945 (SHMT1), as in step 1 of module M00141.
Step 7: L-Serine + Glyoxylate <=> Hydroxypyruvate + Glycine (R00588, EC 2.6.1.45). Catalysed by alanine-glyoxylate transaminase / serine-glyoxylate transaminase / serine-pyruvate transaminase: AGXT.
Step 8: Hydroxypyruvate <=> D-Glycerate. Reaction R01388 or R01392. No gene is listed for this step.
Step 9: D-Glycerate <=> 3-Phospho-D-glycerate. Reaction R01514. No gene is listed for this step.
Step 10: From the product of step 7: Glycine <=> Ammonia. Reaction R01221 (GLDC, DLD, AMT, GCSH), as in step 4 of module M00621.

NAD biosynthesis, tryptophan => quinolinate => NAD (module M00912, partly present)
Step 1: L-Tryptophan <=> L-Formylkynurenine. Reaction R00678 (TDO2, IDO2), as in step 1 of module M00038.
Step 2: L-Formylkynurenine <=> L-Kynurenine. Reaction R01959 (AFMID), as in step 2 of module M00038.
Step 3: L-Kynurenine <=> 3-Hydroxy-L-kynurenine. Reaction R01960 (KMO), as in step 3 of module M00038.
Step 4: 3-Hydroxy-L-kynurenine <=> 3-Hydroxyanthranilate. Reaction R02668 (KYNU), as in step 4 of module M00038.
Step 5: 3-Hydroxyanthranilate <=> 2-Amino-3-carboxymuconate semialdehyde. Reaction R02665 (HAAO), as in step 5 of module M00038.
Step 6: 2-Amino-3-carboxymuconate semialdehyde <=> Quinolinate. Quinolinate + H2O <=> 2-Amino-3-carboxymuconate semialdehyde (R04293). Non-enzymatic.
Step 7: Quinolinate <=> Nicotinate D-ribonucleotide. Reaction R03348. No gene is listed for this step.
Step 8: Nicotinate D-ribonucleotide <=> Deamino-NAD+. ATP + Nicotinate D-ribonucleotide <=> Diphosphate + Deamino-NAD+ (R03005, EC 2.7.7.1, 2.7.7.18). Catalysed by nicotinamide mononucleotide adenylyltransferase: NMNAT2 (103815112), NMNAT3 (103815709), NMNAT1 (103820886).
Step 9: Deamino-NAD+ <=> NAD+. ATP + Deamino-NAD+ + L-Glutamine + H2O <=> AMP + Diphosphate + NAD+ + L-Glutamate (R00257, EC 6.3.5.1). Catalysed by NAD+ synthase (glutamine-hydrolysing): NADSYN1 (103822110).

De novo pyrimidine biosynthesis, glutamine (+ PRPP) => UMP (module M00051, partly present)
Step 1: L-Glutamine <=> Carbamoyl phosphate. 2 ATP + L-Glutamine + HCO3- + H2O <=> 2 ADP + Orthophosphate + L-Glutamate + Carbamoyl phosphate (R00575, EC 6.3.5.5). Catalysed by carbamoyl-phosphate synthase / aspartate carbamoyltransferase / dihydroorotase: CAD (103824593).
Step 2: Carbamoyl phosphate <=> N-Carbamoyl-L-aspartate. Carbamoyl phosphate + L-Aspartate <=> Orthophosphate + N-Carbamoyl-L-aspartate (R01397, EC 2.1.3.2). Catalysed by carbamoyl-phosphate synthase / aspartate carbamoyltransferase / dihydroorotase: CAD.
Step 3: N-Carbamoyl-L-aspartate <=> (S)-Dihydroorotate. (S)-Dihydroorotate + H2O <=> N-Carbamoyl-L-aspartate (R01993, EC 3.5.2.3). Catalysed by carbamoyl-phosphate synthase / aspartate carbamoyltransferase / dihydroorotase: CAD.
Step 4: (S)-Dihydroorotate <=> Orotate. (S)-Dihydroorotate + Quinone <=> Orotate + Hydroquinone (R01868, EC 1.3.5.2). Catalysed by dihydroorotate dehydrogenase: DHODH (103816916).
Step 5: Orotate + 5-Phospho-alpha-D-ribose 1-diphosphate <=> Orotidine 5'-phosphate. Orotidine 5'-phosphate + Diphosphate <=> Orotate + 5-Phospho-alpha-D-ribose 1-diphosphate (R01870, EC 2.4.2.10). Catalysed by uridine monophosphate synthetase: UMPS (103814645).
Step 6: Orotidine 5'-phosphate <=> UMP. Orotidine 5'-phosphate <=> UMP + CO2 (R00965, EC 4.1.1.23). Catalysed by uridine monophosphate synthetase: UMPS.

Malonate semialdehyde pathway, propanoyl-CoA => acetyl-CoA (module M00013, partly present)
Step 1: Propanoyl-CoA <=> Propenoyl-CoA. Electron-transferring flavoprotein + Propanoyl-CoA <=> Reduced electron-transferring flavoprotein + Propenoyl-CoA (R04432, EC 1.3.8.1). Catalysed by butyryl-CoA dehydrogenase: ACADS. Alternatively: Propanoyl-CoA + Oxygen <=> Propenoyl-CoA + Hydrogen peroxide (R12356, EC 1.3.3.6). Catalysed by acyl-CoA oxidase: ACOX1, ACOX3.
Step 2: Propenoyl-CoA <=> 3-Hydroxypropionyl-CoA. 3-Hydroxypropionyl-CoA <=> Propenoyl-CoA + H2O (R03045, EC 4.2.1.17). Catalysed by enoyl-CoA hydratase: ECHS1; enoyl-CoA hydratase / 3-hydroxyacyl-CoA dehydrogenase / 3,2-trans-enoyl-CoA isomerase: EHHADH; enoyl-CoA hydratase / long-chain 3-hydroxyacyl-CoA dehydrogenase: HADHA.
Step 3: 3-Hydroxypropionyl-CoA <=> 3-Hydroxypropanoate. 3-Hydroxypropanoate + CoA <=> 3-Hydroxypropionyl-CoA + H2O (R03158, EC 3.1.2.4). Catalysed by 3-hydroxyisobutyryl-CoA hydrolase: HIBCH (103814543).
Step 4: 3-Hydroxypropanoate <=> 3-Oxopropanoate. Reaction R01608. No gene is listed for this step.
Step 5: 3-Oxopropanoate <=> Acetyl-CoA. 3-Oxopropanoate + CoA + NAD+ <=> Acetyl-CoA + CO2 + NADH + H+ (R00705, EC 1.2.1.18, 1.2.1.27). Catalysed by malonate-semialdehyde dehydrogenase (acetylating) / methylmalonate-semialdehyde dehydrogenase: ALDH6A1 (103826531). Alternatively: 3-Oxopropanoate + CoA + NADP+ <=> Acetyl-CoA + CO2 + NADPH + H+ (R00706, EC 1.2.1.18). Catalysed by malonate-semialdehyde dehydrogenase (acetylating) / methylmalonate-semialdehyde dehydrogenase: ALDH6A1.

C19-Steroid hormone biosynthesis (androgen backdoor pathway), pregnenolone => androsterone => dihydrotestosterone (module M00977, partly present)
Step 1: Pregnenolone <=> 17alpha-Hydroxypregnenolone. Reaction R03783 (103813852), as in step 1 of module M00110.
Step 2: 17alpha-Hydroxypregnenolone <=> 17alpha-Hydroxyprogesterone. 17alpha-Hydroxypregnenolone + NAD+ <=> 17alpha-Hydroxyprogesterone + NADH + H+ (R03327, EC 1.1.1.145, 5.3.3.1). Catalysed by 3beta-hydroxy-Delta5-steroid dehydrogenase / steroid Delta-isomerase: 103827136.
Step 3: 17alpha-Hydroxyprogesterone <=> 5alpha-Pregnan-17alpha-ol-3,20-dione. 5alpha-Pregnan-17alpha-ol-3,20-dione + NADP+ <=> 17alpha-Hydroxyprogesterone + NADPH + H+ (R13215, EC 1.3.1.22). Catalysed by 3-oxo-5-alpha-steroid 4-dehydrogenase 1: SRD5A1.
Step 4: 5alpha-Pregnan-17alpha-ol-3,20-dione <=> 5alpha-Pregnane-3alpha,17alpha-diol-20-one. Reaction R13216 or R13217. No gene is listed for this step.
Step 5: 5alpha-Pregnane-3alpha,17alpha-diol-20-one <=> Androsterone. 5alpha-Pregnane-3alpha,17alpha-diol-20-one + [Reduced NADPH---hemoprotein reductase] + Oxygen <=> Androsterone + Acetate + [Oxidized NADPH---hemoprotein reductase] + H2O (R13218, EC 1.14.14.32). Catalysed by steroid 17alpha-monooxygenase / 17alpha-hydroxyprogesterone deacetylase: 103813852.
Step 6: Androsterone <=> Androstan-3alpha,17beta-diol. Androstan-3alpha,17beta-diol + NAD+ <=> Androsterone + NADH + H+ (R13039, EC 1.1.1.-). Catalysed by hydroxysteroid 17beta dehydrogenase 11: 103826301. Alternatively: Androsterone + NADPH + H+ <=> Androstan-3alpha,17beta-diol + NADP+ (R13219, EC 1.1.1.64). Catalysed by testosterone 17beta-dehydrogenase (NADP+): HSD17B3.
Step 7: Androstan-3alpha,17beta-diol <=> Dihydrotestosterone. Reaction R04330 or R08963. No gene is listed for this step.

O-glycan biosynthesis, mucin type core (module M00056, partly present)
Step 1: [Protein]-L-serine + UDP-N-acetyl-D-galactosamine <=> Tn antigen. UDP-N-acetyl-D-galactosamine + [Protein]-L-serine <=> UDP + Tn antigen (R05907, EC 2.4.1.41). Catalysed by polypeptide N-acetylgalactosaminyltransferase: GALNT11 (103812716), GALNT15 (103812916), GALNT4 (103813408), GALNT3 (103814403), GALNT5 (103814612), GALNT13 (103814615), GALNT12 (103815600), GALNT10 (103817492), GALNT9 (103818281), GALNT2 (103818556), GALNT14 (103821301), GALNT17 (103823609), GALNT6 (103823870), GALNT18 (103824441), GALNT1 (103825143), GALNT7 (103825920), GALNTL6 (103825923), GALNT16 (103826609).
Step 2: Tn antigen <=> Thomsen-Friedenreich antigen. UDP-D-galactose + Tn antigen <=> UDP + Thomsen-Friedenreich antigen (R05908, EC 2.4.1.122). Catalysed by glycoprotein-N-acetylgalactosamine 3-beta-galactosyltransferase: C1GALT1 (103812837); C1GALT1-specific chaperone 1: C1GALT1C1 (103816390).
Step 3: Thomsen-Friedenreich antigen <=> (Gal)1 (GalNAc)1 (GlcNAc)1 (Ser/Thr)1. UDP-N-acetyl-D-glucosamine + Thomsen-Friedenreich antigen <=> UDP + G00025 (R05912, EC 2.4.1.102). Catalysed by beta-1,3-galactosyl-O-glycosyl-glycoprotein beta-1,6-N-acetylglucosaminyltransferase: GCNT1 (103819436); N-acetylglucosaminyltransferase 3, mucin type: GCNT3 (103816164); beta-1,6-N-acetylglucosaminyltransferase 4: GCNT4 (103819487).
Step 4: From the product of step 1: Tn antigen <=> (GalNAc)1 (GlcNAc)1 (Ser/Thr)1. Reaction R05909. No gene is listed for this step.
Step 5: (GalNAc)1 (GlcNAc)1 (Ser/Thr)1 <=> (GalNAc)1 (GlcNAc)2 (Ser/Thr)1. UDP-N-acetyl-D-glucosamine + G00028 <=> UDP + G00029 (R05915, EC 2.4.1.148). Catalysed by N-acetylglucosaminyltransferase 3, mucin type: GCNT3.
Step 6: From the product of step 1: Tn antigen <=> (GalNAc)1 (GlcNAc)1 (Ser/Thr)1. UDP-N-acetyl-D-glucosamine + Tn antigen <=> UDP + G00031 (R05910, EC 2.4.1.102). Catalysed by beta-1,3-galactosyl-O-glycosyl-glycoprotein beta-1,6-N-acetylglucosaminyltransferase: GCNT1.

C21-Steroid hormone biosynthesis, progesterone => cortisol/cortisone (module M00109, partly present)
Step 1: Progesterone <=> 17alpha-Hydroxyprogesterone. Progesterone + [Reduced NADPH---hemoprotein reductase] + Oxygen <=> 17alpha-Hydroxyprogesterone + [Oxidized NADPH---hemoprotein reductase] + H2O (R02211, EC 1.14.14.19). Catalysed by steroid 17alpha-monooxygenase / 17alpha-hydroxyprogesterone deacetylase: 103813852.
Step 2: 17alpha-Hydroxyprogesterone <=> 11-Deoxycortisol. 17alpha-Hydroxyprogesterone + [Reduced NADPH---hemoprotein reductase] + Oxygen <=> 11-Deoxycortisol + [Oxidized NADPH---hemoprotein reductase] + H2O (R03326, EC 1.14.14.16). Catalysed by steroid 21-monooxygenase: 103822718.
Step 3: 11-Deoxycortisol <=> Cortisol. Reaction R02843. No gene is listed for this step.
Step 4: Cortisol <=> Cortisone. Cortisol + NAD+ <=> Cortisone + NADH + H+ (R02834, EC 1.1.1.-). Catalysed by corticosteroid 11-beta-dehydrogenase isozyme 2: HSD11B2 (103816835). Alternatively: Cortisol + NADP+ <=> Cortisone + NADPH + H+ (R02836, EC 1.1.1.146). Catalysed by corticosteroid 11-beta-dehydrogenase isozyme 1: HSD11B1L (103821934), 103823273, 103823329.

Catecholamine biosynthesis, tyrosine => dopamine => noradrenaline => adrenaline (module M00042, partly present)
Step 1: L-Tyrosine <=> 3,4-Dihydroxy-L-phenylalanine. L-Tyrosine + Oxygen <=> 3,4-Dihydroxy-L-phenylalanine + H2O (R00731, EC 1.14.18.1). Catalysed by tyrosinase: TYR (103827249). Alternatively: Tetrahydrobiopterin + L-Tyrosine + Oxygen <=> 3,4-Dihydroxy-L-phenylalanine + Dihydrobiopterin + H2O (R01815, EC 1.14.16.2). Catalysed by tyrosine 3-monooxygenase: 103819711, TH (103826755).
Step 2: 3,4-Dihydroxy-L-phenylalanine <=> Dopamine. 3,4-Dihydroxy-L-phenylalanine <=> Dopamine + CO2 (R02080, EC 4.1.1.28). Catalysed by aromatic-L-amino-acid/L-tryptophan decarboxylase: DDC.
Step 3: Dopamine <=> L-Noradrenaline. Dopamine + 2 Ascorbate + Oxygen <=> L-Noradrenaline + 2 Monodehydroascorbate + H2O (R02535, EC 1.14.17.1). Catalysed by dopamine beta-monooxygenase: DBH (103818963).
Step 4: L-Noradrenaline <=> L-Adrenaline. Reaction R02533. No gene is listed for this step.

Betaine degradation, bacteria, betaine => pyruvate (module M00975, partly present)
Step 1: Betaine <=> N,N-Dimethylglycine. Reaction R13016. No gene is listed for this step.
Step 2: N,N-Dimethylglycine <=> Sarcosine. Reaction R01565 (DMGDH), as in step 2 of module M00974.
Step 3: Sarcosine <=> Glycine. Sarcosine + H2O + Oxygen <=> Glycine + Formaldehyde + Hydrogen peroxide (R00610, EC 1.5.3.1). Catalysed by sarcosine oxidase / L-pipecolate oxidase: PIPOX (103820302).
Step 4: Glycine <=> L-Serine. Reaction R00945 (SHMT1), as in step 1 of module M00141.
Step 5: L-Serine <=> Pyruvate. L-Serine <=> Pyruvate + Ammonia (R00220, EC 4.3.1.17, 4.3.1.19). Catalysed by threonine dehydratase: 103814207; L-serine/L-threonine ammonia-lyase: SDSL (103818055).

Inositol phosphate metabolism, Ins(1,3,4,5)P4 => Ins(1,3,4)P3 => myo-inositol (module M00131, partly present)
Step 1: 1D-myo-Inositol 1,3,4,5-tetrakisphosphate <=> 1D-myo-Inositol 1,3,4-trisphosphate. 1D-myo-Inositol 1,3,4,5-tetrakisphosphate + H2O <=> 1D-myo-Inositol 1,3,4-trisphosphate + Orthophosphate (R03430, EC 3.1.3.56). Catalysed by inositol polyphosphate 5-phosphatase INPP5A: INPP5A (103814084); inositol polyphosphate 5-phosphatase INPP5J/K: INPP5J (103817969), INPP5K (103820107).
Step 2: 1D-myo-Inositol 1,3,4-trisphosphate <=> D-myo-Inositol 3,4-bisphosphate. Reaction R03427. No gene is listed for this step.
Step 3: D-myo-Inositol 3,4-bisphosphate <=> 1D-myo-Inositol 3-phosphate. D-myo-Inositol 3,4-bisphosphate + H2O <=> 1D-myo-Inositol 3-phosphate + Orthophosphate (R04372, EC 3.1.3.66). Catalysed by inositol polyphosphate-4-phosphatase: INPP4A (103812345), INPP4B (103822524).
Step 4: 1D-myo-Inositol 3-phosphate <=> myo-Inositol. 1D-myo-Inositol 3-phosphate + H2O <=> myo-Inositol + Orthophosphate (R01187, EC 3.1.3.25). Catalysed by myo-inositol-1(or 4)-monophosphatase: IMPA1 (103813180), IMPA2 (103815884).

Glycosaminoglycan biosynthesis, linkage tetrasaccharide (module M00057, partly present)
Step 1: [Protein]-L-serine <=> (Xyl)1 (Ser)1. UDP-D-xylose + [Protein]-L-serine <=> UDP + G00154 (R05925, EC 2.4.2.26). Catalysed by protein xylosyltransferase: XYLT1 (103817898), XYLT2 (103819826).
Step 2: (Xyl)1 (Ser)1 <=> (Gal)1 (Xyl)1 (Ser)1. UDP-D-galactose + G00154 <=> UDP + G00155 (R05926, EC 2.4.1.133). Catalysed by xylosylprotein 4-beta-galactosyltransferase: B4GALT7 (103817518).
Step 3: (Gal)1 (Xyl)1 (Ser)1 <=> (Gal)2 (Xyl)1 (Ser)1. UDP-D-galactose + G00155 <=> UDP + G00156 (R05927, EC 2.4.1.134). Catalysed by galactosylxylosylprotein 3-beta-galactosyltransferase: B3GALT6 (103820901).
Step 4: (Gal)2 (Xyl)1 (Ser)1 <=> (Gal)2 (GlcA)1 (Xyl)1 (Ser)1. Reaction R05928. No gene is listed for this step.

Lipoic acid biosynthesis, plants and bacteria, octanoyl-ACP => dihydrolipoyl-E2/H (module M00881, partly present)
Step 1: Octanoyl-[acp] <=> [Lipoyl-carrier protein E2]-N6-octanoyl-L-lysine. Octanoyl-[acp] + Lipoyl-carrier protein E2 <=> [Lipoyl-carrier protein E2]-N6-octanoyl-L-lysine + Acyl-carrier protein (R12427, EC 2.3.1.181). Catalysed by lipoyltransferase 1: LIPT1 (103812350).
Step 2: [Lipoyl-carrier protein E2]-N6-octanoyl-L-lysine <=> Enzyme N6-(dihydrolipoyl)lysine. [Lipoyl-carrier protein E2]-N6-octanoyl-L-lysine + [Fe-S] cluster scaffold protein carrying a [4Fe-4S]2+ cluster + 2 S-Adenosyl-L-methionine + 2 Reduced [2Fe-2S] ferredoxin + 8 H+ <=> Enzyme N6-(dihydrolipoyl)lysine + [Fe-S] cluster scaffold protein + 2 Hydrogen sulfide + 4 Fe2+ + 2 L-Methionine + 2 5'-Deoxyadenosine + 2 Oxidized [2Fe-2S] ferredoxin (R12423, EC 2.8.1.8). Catalysed by lipoyl synthase: LIAS (103826163).
Step 3: From the substrate of step 1: Octanoyl-[acp] <=> [Glycine cleavage system H]-N6-octanoyl-L-lysine. Reaction R12428. No gene is listed for this step.
Step 4: [Glycine cleavage system H]-N6-octanoyl-L-lysine <=> Dihydrolipoylprotein. [Glycine cleavage system H]-N6-octanoyl-L-lysine + [Fe-S] cluster scaffold protein carrying a [4Fe-4S]2+ cluster + 2 S-Adenosyl-L-methionine + 2 Reduced [2Fe-2S] ferredoxin + 8 H+ <=> Dihydrolipoylprotein + [Fe-S] cluster scaffold protein + 2 Hydrogen sulfide + 4 Fe2+ + 2 L-Methionine + 2 5'-Deoxyadenosine + 2 Oxidized [2Fe-2S] ferredoxin (R12424, EC 2.8.1.8). Catalysed by lipoyl synthase: LIAS.

Conjugated bile acid biosynthesis, cholate => taurocholate/glycocholate (module M00106, partly present)
Step 1: Cholic acid <=> Choloyl-CoA. Reaction R02794. No gene is listed for this step.
Step 2: Choloyl-CoA <=> Taurocholate. Choloyl-CoA + Taurine <=> CoA + Taurocholate (R03720, EC 2.3.1.65). Catalysed by bile acid-CoA:amino acid N-acyltransferase: 103822142.
Step 3: From the product of step 1: Choloyl-CoA <=> Glycocholate. Choloyl-CoA + Glycine <=> CoA + Glycocholate (R03718, EC 2.3.1.65). Catalysed by bile acid-CoA:amino acid N-acyltransferase: 103822142.

Phosphatidylethanolamine (PE) biosynthesis, PA => PS => PE (module M00093, partly present)
Step 1: Phosphatidate <=> CDP-diacylglycerol. CTP + Phosphatidate <=> Diphosphate + CDP-diacylglycerol (R01799, EC 2.7.7.41). Catalysed by phosphatidate cytidylyltransferase: CDS2 (103822730), CDS1 (103826083).
Step 2: CDP-diacylglycerol <=> Phosphatidylserine. Reaction R01800. No gene is listed for this step.
Step 3: Phosphatidylserine <=> Phosphatidylethanolamine. Phosphatidylserine <=> Phosphatidylethanolamine + CO2 (R02055, EC 4.1.1.65). Catalysed by phosphatidylserine decarboxylase: PISD (103818023).

Further reactions
Obtusifoliol <=> 4alpha-Methyl-5alpha-ergosta-8,14,24(28)-trien-3beta-ol. Obtusifoliol + 3 [Reduced NADPH---hemoprotein reductase] + 3 Oxygen <=> 4alpha-Methyl-5alpha-ergosta-8,14,24(28)-trien-3beta-ol + Formate + 3 [Oxidized NADPH---hemoprotein reductase] + 4 H2O (R05731, EC 1.14.14.154). Catalysed by sterol 14alpha-demethylase: 103812812.
Delta7-Avenasterol <=> 5-Dehydroavenasterol. Delta7-Avenasterol + 2 Ferrocytochrome b5 + Oxygen + 2 H+ <=> 5-Dehydroavenasterol + 2 Ferricytochrome b5 + 2 H2O (R07486, EC 1.14.19.20). Catalysed by Delta7-sterol 5-desaturase: SC5D.
5-Dehydroavenasterol <=> Isofucosterol (R07487, EC 1.3.1.21). Catalysed by 7-dehydrocholesterol reductase: DHCR7.
Isofucosterol <=> beta-Sitosterol. Isofucosterol + NADPH + H+ <=> beta-Sitosterol + NADP+ (R07488, EC 1.3.1.-). Catalysed by Delta24-sterol reductase: DHCR24.
Episterol <=> 5-Dehydroepisterol. Episterol + 2 Ferrocytochrome b5 + Oxygen + 2 H+ <=> 5-Dehydroepisterol + 2 Ferricytochrome b5 + 2 H2O (R07491, EC 1.14.19.20). Catalysed by Delta7-sterol 5-desaturase: SC5D.
5-Dehydroepisterol <=> 24-Methylenecholesterol (R07492, EC 1.3.1.21). Catalysed by 7-dehydrocholesterol reductase: DHCR7.
24-Methylenecholesterol <=> Campesterol. 24-Methylenecholesterol + NADPH + H+ <=> Campesterol + NADP+ (R07493, EC 1.3.1.-). Catalysed by Delta24-sterol reductase: DHCR24.
(3S)-Citramalyl-CoA <=> Acetyl-CoA + Pyruvate (R00237, EC 4.1.3.25). Catalysed by (S)-citramalyl-CoA lyase: CLYBL (103812617).
OPC8-CoA <=> trans-2-Enoyl-OPC8-CoA. OPC8-CoA + FAD <=> trans-2-Enoyl-OPC8-CoA + FADH2 (R07888, EC 1.3.3.6). Catalysed by acyl-CoA oxidase: ACOX1, ACOX3.
3-Oxo-OPC8-CoA <=> OPC6-CoA. OPC6-CoA + Acetyl-CoA <=> CoA + 3-Oxo-OPC8-CoA (R07891, EC 2.3.1.16). Catalysed by acetyl-CoA acyltransferase 1: ACAA1.
OPC6-CoA <=> trans-2-Enoyl-OPC6-CoA. OPC6-CoA + FAD <=> trans-2-Enoyl-OPC6-CoA + FADH2 (R07892, EC 1.3.3.6). Catalysed by acyl-CoA oxidase: ACOX1, ACOX3.
3-Oxo-OPC6-CoA <=> OPC4-CoA. OPC4-CoA + Acetyl-CoA <=> CoA + 3-Oxo-OPC6-CoA (R07895, EC 2.3.1.16). Catalysed by acetyl-CoA acyltransferase 1: ACAA1.
OPC4-CoA <=> trans-2-Enoyl-OPC4-CoA. OPC4-CoA + FAD <=> trans-2-Enoyl-OPC4-CoA + FADH2 (R07896, EC 1.3.3.6). Catalysed by acyl-CoA oxidase: ACOX1, ACOX3.
3-Oxo-OPC4-CoA <=> (+)-7-Isojasmonic acid CoA. (+)-7-Isojasmonic acid CoA + Acetyl-CoA <=> CoA + 3-Oxo-OPC4-CoA (R07899, EC 2.3.1.16). Catalysed by acetyl-CoA acyltransferase 1: ACAA1.
Citrate <=> Acetyl-CoA. ATP + Citrate + CoA <=> ADP + Orthophosphate + Acetyl-CoA + Oxaloacetate (R00352, EC 2.3.3.8). Catalysed by ATP citrate (pro-S)-lyase: ACLY (103821599).
(2S)-Ethylmalonyl-CoA <=> (2R)-Ethylmalonyl-CoA (R09979, EC 5.1.99.1). Catalysed by methylmalonyl-CoA/ethylmalonyl-CoA epimerase: MCEE.
2-Oxoglutarate <=> L-Glutamate. L-Glutamate + NADP+ + H2O <=> 2-Oxoglutarate + Ammonia + NADPH + H+ (R00248, EC 1.4.1.3). Catalysed by glutamate dehydrogenase (NAD(P)+): GLUD1 (103814219).
D-Erythrose 4-phosphate + Glycerone phosphate <=> Sedoheptulose 1,7-bisphosphate. Sedoheptulose 1,7-bisphosphate <=> Glycerone phosphate + D-Erythrose 4-phosphate (R01829, EC 4.1.2.13). Catalysed by fructose-bisphosphate aldolase, class I: ALDOC, ALDOB.
3-Methyl-2-oxobutanoic acid <=> L-Valine. L-Valine + 2-Oxoglutarate <=> 3-Methyl-2-oxobutanoic acid + L-Glutamate (R01214, EC 2.6.1.42). Catalysed by branched-chain amino acid aminotransferase: BCAT1.
(S)-3-Methyl-2-oxopentanoic acid <=> L-Isoleucine. L-Isoleucine + 2-Oxoglutarate <=> (S)-3-Methyl-2-oxopentanoic acid + L-Glutamate (R02199, EC 2.6.1.42). Catalysed by branched-chain amino acid aminotransferase: BCAT1.
D-Glycerate <=> 2-Phospho-D-glycerate. D-Glycerate + ATP <=> 2-Phospho-D-glycerate + ADP (R08572, EC 2.7.1.165). Catalysed by glycerate 2-kinase: GLYCTK (103824276).
Malonyl-[acp] methyl ester <=> 3-Ketoglutaryl-[acp] methyl ester. Malonyl-[acp] methyl ester + Malonyl-[acyl-carrier protein] <=> 3-Ketoglutaryl-[acp] methyl ester + CO2 + Acyl-carrier protein (R10115, EC 2.3.1.179). Catalysed by 3-oxoacyl-[acyl-carrier-protein] synthase II: OXSM.
Glutaryl-[acp] methyl ester <=> 3-Ketopimeloyl-[acp] methyl ester. Glutaryl-[acp] methyl ester + Malonyl-[acyl-carrier protein] <=> 3-Ketopimeloyl-[acp] methyl ester + CO2 + Acyl-carrier protein (R10119, EC 2.3.1.179). Catalysed by 3-oxoacyl-[acyl-carrier-protein] synthase II: OXSM.
alpha-D-Sedoheptulopyranose 7-phosphate <=> 2-epi-5-epi-Valiolone. alpha-D-Sedoheptulopyranose 7-phosphate <=> 2-epi-5-epi-Valiolone + Orthophosphate (R10937, EC 4.2.3.152). Catalysed by 2-epi-5-epi-valiolone synthase: 103817203.
Dodecanoyl-[acyl-carrier protein] <=> Dodecanoic acid. Dodecanoyl-[acyl-carrier protein] + H2O <=> Acyl-carrier protein + Dodecanoic acid (R04014, EC 3.1.2.21). Catalysed by medium-chain acyl-[acyl-carrier-protein] hydrolase: OLAH (103813106).
Uridine <=> alpha-D-Ribose 1-phosphate. Uridine + Orthophosphate <=> Uracil + alpha-D-Ribose 1-phosphate (R01876, EC 2.4.2.3). Catalysed by uridine phosphorylase: UPP2 (103814609), UPP1 (103822868).
Riboflavin <=> FMN. ATP + Riboflavin <=> ADP + FMN (R00549, EC 2.7.1.26). Catalysed by riboflavin kinase: RFK (103819437).
FMN <=> FAD. ATP + FMN <=> Diphosphate + FAD (R00161, EC 2.7.7.2). Catalysed by FAD synthetase: FLAD1 (103824047).
5-Methoxy-2-methyl-3-(all-trans-polyprenyl)benzene-1,4-diol <=> 3-Demethylubiquinol. 5-Methoxy-2-methyl-3-(all-trans-polyprenyl)benzene-1,4-diol + Reduced acceptor + Oxygen <=> 3-Demethylubiquinol + Acceptor + H2O (R12067, EC 1.14.99.60). Catalysed by 3-demethoxyubiquinol 3-hydroxylase: COQ7.
L-Cystathionine <=> L-Homocysteine. L-Cystathionine + H2O <=> L-Homocysteine + Ammonia + Pyruvate (R01286, EC 4.4.1.13). Catalysed by kynurenine---oxoglutarate transaminase / cysteine-S-conjugate beta-lyase / glutamine---phenylpyruvate transaminase: KYAT3 (103814906), KYAT1 (103819020).
L-Homocysteine <=> L-Methionine. 5-Methyltetrahydrofolate + L-Homocysteine <=> Tetrahydrofolate + L-Methionine (R00946, EC 2.1.1.13). Catalysed by 5-methyltetrahydrofolate--homocysteine methyltransferase: MTR (103818571).
Cob(II)yrinate a,c diamide <=> Adenosyl cobyrinate a,c diamide. 2 ATP + 2 Cob(II)yrinate a,c diamide + [Reduced NADPH---hemoprotein reductase] <=> 2 Triphosphate + 2 Adenosyl cobyrinate a,c diamide + [Oxidized NADPH---hemoprotein reductase] (R12184, EC 2.5.1.17). Catalysed by cob(I)alamin adenosyltransferase: MMAB (103818293).
5-Carboxy-2-pentenoyl-CoA <=> (3S)-3-Hydroxyadipyl-CoA. 5-Carboxy-2-pentenoyl-CoA + H2O <=> (3S)-3-Hydroxyadipyl-CoA (R06942, EC 4.2.1.17). Catalysed by enoyl-CoA hydratase: ECHS1; enoyl-CoA hydratase / 3-hydroxyacyl-CoA dehydrogenase / 3,2-trans-enoyl-CoA isomerase: EHHADH; enoyl-CoA hydratase / long-chain 3-hydroxyacyl-CoA dehydrogenase: HADHA.
(3S)-3-Hydroxyadipyl-CoA <=> 3-Oxoadipyl-CoA. (3S)-3-Hydroxyadipyl-CoA + NAD+ <=> 3-Oxoadipyl-CoA + NADH + H+ (R06941, EC 1.1.1.35). Catalysed by 3-hydroxyacyl-CoA dehydrogenase: HADH; enoyl-CoA hydratase / 3-hydroxyacyl-CoA dehydrogenase / 3,2-trans-enoyl-CoA isomerase: EHHADH.
Coproporphyrin III <=> Fe-coproporphyrin III. Fe-coproporphyrin III + 2 H+ <=> Coproporphyrin III + Fe2+ (R11329, EC 4.99.1.9). Catalysed by protoporphyrin/coproporphyrin ferrochelatase: FECH.
D-Fructose 6-phosphate <=> D-Mannose 6-phosphate. D-Mannose 6-phosphate <=> D-Fructose 6-phosphate (R00772, EC 5.3.1.8). Catalysed by mannose-6-phosphate isomerase: MPI (103823189).
Oxaloacetate <=> L-Aspartate. L-Aspartate + 2-Oxoglutarate <=> Oxaloacetate + L-Glutamate (R00355, EC 2.6.1.1). Catalysed by aspartate aminotransferase, cytoplasmic: GOT1; aspartate aminotransferase, mitochondrial: GOT2.
Pyruvate <=> L-Alanine. L-Alanine + 2-Oxoglutarate <=> Pyruvate + L-Glutamate (R00258, EC 2.6.1.2). Catalysed by alanine transaminase: GPT2 (103816611), GPT (108964059).
Glycine <=> 5-Aminolevulinate. Succinyl-CoA + Glycine <=> 5-Aminolevulinate + CoA + CO2 (R00830, EC 2.3.1.37). Catalysed by 5-aminolevulinate synthase: ALAS1 (103824295).
7,8-Dihydroneopterin 3'-triphosphate <=> 6-Carboxy-5,6,7,8-tetrahydropterin. 7,8-Dihydroneopterin 3'-triphosphate + H2O <=> 6-Carboxy-5,6,7,8-tetrahydropterin + Acetaldehyde + Triphosphate (R09959, EC 4.1.2.50). Catalysed by 6-pyruvoyltetrahydropterin/6-carboxytetrahydropterin synthase: PTS (103822983).
Acetate <=> Acetyl-CoA. ATP + Acetate + CoA <=> AMP + Diphosphate + Acetyl-CoA (R00235, EC 6.2.1.1). Catalysed by acetyl-CoA synthetase: ACSS2 (103818596), ACSS1 (103821380), 103826530.
L-Gulonate <=> L-Gulono-1,4-lactone. L-Gulono-1,4-lactone + H2O <=> L-Gulonate (R02933, EC 3.1.1.17). Catalysed by gluconolactonase: 103812327, 103812328.
2-Oxo-3-hydroxy-4-phosphobutanoate <=> O-Phospho-4-hydroxy-L-threonine. O-Phospho-4-hydroxy-L-threonine + 2-Oxoglutarate <=> 2-Oxo-3-hydroxy-4-phosphobutanoate + L-Glutamate (R05085, EC 2.6.1.52). Catalysed by phosphoserine aminotransferase: PSAT1.
Thiamin monophosphate <=> Thiamine. Thiamin monophosphate + H2O <=> Thiamine + Orthophosphate (R02135, EC 3.1.3.1, 3.1.3.2). Catalysed by alkaline phosphatase: 103815616, ALPL; low molecular weight phosphotyrosine protein phosphatase: ACP1 (103822845).
